One subsystem of EMBL GEMs Prevotella buccalis ATCC 35310, a genome-scale metabolic model of Prevotella buccalis ATCC 35310: 3 reactions and 3 genes.
The model file names no subsystems; reactions are grouped by the subsystem or pathway that their identifiers have in BiGG, VMH, KEGG or MetaCyc, so a group may be only a fragment of its pathway.

- FMN + H2O -> Phosphate + Riboflavin in the cytosol. ACP1 FMN (EC 3.1.3.2), encoded by WP_004349331.1.
- GTP + 3 H2O -> Formate + 2 H+ + Diphosphate + 2 5 Diamino 6 hydroxy 4 5 phosphoribosylamino pyrimidine in the cytosol. GTP cyclohydrolase II, encoded by WP_004351053.1.
- H+ + H2O + 2 5 Diamino 6 hydroxy 4 5 phosphoribosylamino pyrimidine -> 5-Amino-6-(5'-phosphoribosylamino)uracil + Ammonium in the cytosol. Diaminohydroxyphosphoribosylaminopyrimidine deaminase, encoded by WP_004347594.1.

Genes: WP_004349331.1, WP_004347594.1, WP_004351053.1

Subsystem: Riboflavin metabolism